One subsystem of Bacteroides_fragilis (ChildrenGutMicrobialGEMs), a genome-scale metabolic model of Bacteroides fragilis: 8 reactions.

1. Isocitrate:NADP+ oxidoreductase (decarboxylating), EC 1.1.1.42
   NADP + Isocitrate <-> H+ + Oxalosuccinate + NADPH  (cyrosol)

2. Oxalosuccinate:NADP+ oxidoreductase (decarboxylating), EC 1.1.1.42
   H+ + Oxalosuccinate <-> CO2 + 2-Oxoglutarate  (cyrosol)

3. (S)-malate:NAD+ oxidoreductase, EC 1.1.1.299
   L-Malate + NAD <-> H+ + Oxaloacetate + NADH  (cyrosol)

4. Citrate oxaloacetate-lyase ((pro-3S)-CH2COO- -> acetyl-CoA), EC 2.3.3.1
   H2O + Oxaloacetate + Acetyl-CoA -> H+ + CoA + Citrate  (cyrosol)

5. citrate hydro-lyase, EC 4.2.1.3
   Citrate <-> H2O + cis-Aconitate  (cyrosol)

6. isocitrate hydro-lyase, EC 4.2.1.3
   Isocitrate <-> H2O + cis-Aconitate  (cyrosol)

7. (S)-Malate hydro-lyase, EC 4.2.1.2
   L-Malate <-> Fumarate + H2O  (cyrosol)

8. Succinate:CoA ligase (ADP-forming), EC 6.2.1.4
   ATP + CoA + Succinate <-> ADP + Phosphate + Succinyl-CoA  (cyrosol)

Subsystem: Citrate cycle (TCA cycle)